Gut microbiome atlas model msp_0610: Sulfur metabolism
Organism: Fusobacterium nucleatum subsp. animalis (metagenomic species pangenome msp_0610)
5 reactions.
The model file names no subsystems; reactions are grouped by the subsystem or pathway that their identifiers have in BiGG, VMH, KEGG or MetaCyc, so a group may be only a fragment of its pathway.

1. 3'-Phospho-5'-adenylyl sulfate 3'(2')-phosphohydrolase, EC 3.1.3.7
   H2O + 3-phosphoadenylylsulfate => Phosphate + H+ + APS  (cytosol)

2. Sulfur:oxygen oxidoreductase, EC 1.13.11.18
   H2O + O2 + S => H+ + Sulfite  (cytosol)

3. Sulfite:oxygen oxidoreductase, EC 1.8.3.1
   H2O + O2 + Sulfite => H2O2 + Sulfate + H+  (cytosol)

4. hydrogen-sulfide:NADP+ oxidoreductase, EC 1.8.1.2, 1.8.2.2
   3 NADPH + 4 H+ + Sulfite => 3 H2O + 3 NADP + H2S  (cytosol)

5. Hydrogen-sulfide:ferredoxin oxidoreductase, EC 1.8.7.1
   6 H+ + Sulfite + 6 Reducedferredoxin => 3 H2O + H2S + 6 Oxidizedferredoxin  (cytosol)